Nucleotide Salvage Pathway in an organism or community that the file does not name
Subsystem of 163 (SBRG/bigg_models), a genome-scale metabolic model of an organism or community that the file does not name. It holds 139 reactions and 75 genes.

- H2O + 2',3'-Cyclic UMP => 3'-UMP + H+ in the periplasm. 2',3'-cyclic-nucleotide phosphodiesterase (UMP) (periplasm) (EC 3.1.4.16), encoded by SFV_4274.
- H2O + 3'-UMP => Uridine + Phosphate in the periplasm. 3'-nucleotidase (UMP) (periplasm) (EC 3.1.3.6), encoded by SFV_4274.
- H2O + 2',3'-Cyclic CMP => 3'-cmp + H+ in the periplasm. 2',3'-cyclic-nucleotide phosphodiesterase (CMP) (periplasm) (EC 3.1.4.16), encoded by SFV_4274.
- 3'-cmp + H2O => Phosphate + Cytidine in the periplasm. 3'-nucleotidase (CMP) (periplasm) (EC 3.1.3.6), encoded by SFV_4274.
- H2O + 2',3'-Cyclic AMP => 3'-AMP + H+ in the periplasm. 2',3'-cyclic-nucleotide phosphodiesterase (AMP) (periplasm) (EC 3.1.4.16), encoded by SFV_4274.
- H2O + 3'-AMP => Adenosine + Phosphate in the periplasm. 3'-nucleotidase (AMP) (periplasm) (EC 3.1.3.6), encoded by SFV_4274.
- H2O + 2',3'-Cyclic GMP => H+ + 3'-GMP in the periplasm. 2',3'-cyclic-nucleotide phosphodiesterase (GMP) (periplasm) (EC 3.1.4.16), encoded by SFV_4274.
- 3'-GMP + H2O => Phosphate + Guanosine in the periplasm. 3'-nucleotidase (GMP) (periplasm) (EC 3.1.3.6), encoded by SFV_4274.
- AMP + ATP <=> 2 ADP in the cytosol. Adenylate kinase (EC 2.7.4.3), encoded by SFV_0447.
- AMP + GTP <=> ADP + GDP in the cytosol. Adentylate kinase (GTP) (EC 2.7.4.10, 2.7.4.4), encoded by SFV_0447.
- ATP => Diphosphate + cAMP in the cytosol. Adenylate cyclase (EC 4.6.1.1), encoded by SFV_3696.
- H2O + cAMP => H+ + AMP in the cytosol. 3',5'-cyclic-nucleotide phosphodiesterase (EC 3.1.4.17, 3.1.4.53), encoded by SFV_1734.
- H2O + ADPribose => alpha-D-Ribose 5-phosphate + AMP + 2 H+ in the cytosol. ADPribose diphosphatase (EC 3.6.1.13), encoded by SFV_3402 or SFV_3079.
- AMP + H2O => Adenine + alpha-D-Ribose 5-phosphate in the cytosol. AMP nucleosidase (EC 3.2.2.4), encoded by SFV_2053.
- Adenine + H2O + H+ => Hypoxanthine + Ammonium in the cytosol. Adenine deaminase (EC 3.5.4.2), encoded by SFV_3844.
- NAD+ + Hypoxanthine + H2O => Xanthine + H+ + NADH in the cytosol. Hypoxanthine dehydrogenase (EC 1.17.1.4), encoded by SFV_2931 and SFV_2932 and SFV_2933.
- H2O + NAD+ + Xanthine => NADH + H+ + Urate in the cytosol. Xanthine dehydrogenase (EC 1.17.1.4), encoded by SFV_2931 and SFV_2932 and SFV_2933.
- 5-Phospho-alpha-D-ribose 1-diphosphate + Xanthine => Xanthosine 5'-phosphate + Diphosphate in the cytosol. Xanthine phosphoribosyltransferase (EC 2.4.2.22, 2.4.2.8), encoded by SFV_0292.
- Xanthosine 5'-phosphate + H2O => Xanthosine + Phosphate in the cytosol. 5'-nucleotidase (XMP) (EC 3.1.3.5), encoded by SFV_2754.
- H2O + Xanthosine => Xanthine + D-Ribose in the cytosol. Xanthosine hydrolase (EC 3.2.2.1), encoded by SFV_0024.
- Xanthosine + Phosphate <=> Xanthine + alpha-D-Ribose 1-phosphate in the cytosol. Purine-nucleoside phosphorylase (Xanthosine) (EC 2.4.2.-, 2.4.2.1), encoded by xapA.
- Adenosine + Phosphate <=> Adenine + alpha-D-Ribose 1-phosphate in the cytosol. Purine-nucleoside phosphorylase (Adenosine) (EC 2.4.2.1), encoded by SFV_4418.
- 5-Phospho-alpha-D-ribose 1-diphosphate + Adenine => AMP + Diphosphate in the cytosol. Adenine phosphoribosyltransferase (EC 2.4.2.7, 2.4.2.8), encoded by SFV_0442.
- Deoxyadenosine + Phosphate <=> Adenine + 2-Deoxy-D-ribose 1-phosphate in the cytosol. Purine-nucleoside phosphorylase (Deoxyadenosine) (EC 2.4.2.1), encoded by SFV_4418.
- Deoxyuridine + Phosphate <=> Uracil + 2-Deoxy-D-ribose 1-phosphate in the cytosol. Deoxyuridine phosphorylase (EC 2.4.2.1, 2.4.2.2, 2.4.2.3), encoded by SFV_4416 or SFV_4418.
- Deoxyguanosine + Phosphate <=> Guanine + 2-Deoxy-D-ribose 1-phosphate in the cytosol. Purine-nucleoside phosphorylase (Deoxyguanosine) (EC 2.4.2.1, 2.4.2.4), encoded by SFV_4418.
- Deoxyinosine + Phosphate <=> Hypoxanthine + 2-Deoxy-D-ribose 1-phosphate in the cytosol. Purine-nucleoside phosphorylase (Deoxyinosine) (EC 2.4.2.1, 2.4.2.4), encoded by SFV_4418.
- Phosphate + Thymidine <=> 2-Deoxy-D-ribose 1-phosphate + Thymine in the cytosol. Thymidine phosphorylase (EC 2.4.2.2, 2.4.2.4), encoded by SFV_4416.
- 5-Phospho-alpha-D-ribose 1-diphosphate + Hypoxanthine => Diphosphate + IMP in the cytosol. Hypoxanthine phosphoribosyltransferase (Hypoxanthine) (EC 2.4.2.8), encoded by SFV_0292 or SFV_0116.
- IMP + H2O => Phosphate + Inosine in the cytosol. 5'-nucleotidase (IMP) (EC 3.1.3.5, 3.1.3.99), encoded by SFV_2754.
- H2O + Inosine => Hypoxanthine + D-Ribose in the cytosol. Inosine hydrolase (EC 3.2.2.1, 3.2.2.2, 3.2.2.8), encoded by SFV_0024.
- Phosphate + Inosine <=> alpha-D-Ribose 1-phosphate + Hypoxanthine in the cytosol. Purine-nucleoside phosphorylase (Inosine) (EC 2.4.2.1, 2.4.2.15), encoded by SFV_4418.
- Guanosine + Phosphate <=> alpha-D-Ribose 1-phosphate + Guanine in the cytosol. Purine-nucleoside phosphorylase (Guanosine) (EC 2.4.2.1, 2.4.2.15), encoded by SFV_4418.
- 5-Phospho-alpha-D-ribose 1-diphosphate + Guanine => Diphosphate + GMP in the cytosol. Guanine phosphoribosyltransferase (EC 2.4.2.22, 2.4.2.7, 2.4.2.8), encoded by SFV_0292 or SFV_0116.
- ATP + GMP <=> GDP + ADP in the cytosol. Guanylate kinase (GMP:ATP) (EC 2.7.4.8), encoded by SFV_3881.
- H2O + GMP => Phosphate + Guanosine in the cytosol. 5'-nucleotidase (GMP) (EC 3.1.3.5), encoded by SFV_2754.
- Guanosine + ATP => GMP + H+ + ADP in the cytosol. Guanosine kinase (EC 2.7.1.73), encoded by SFV_0450.
- Uridine + Phosphate <=> alpha-D-Ribose 1-phosphate + Uracil in the cytosol. Pyrimidine-nucleoside phosphorylase (uracil) (EC 2.4.2.2, 2.4.2.3), encoded by SFV_3667.
- NAD+ + 5,6-dihydrouracil <=> Uracil + H+ + NADH in the cytosol. Dihydrouracil dehydrogenase (NAD) (EC 1.3.1.1), encoded by preA and SFV_2221.
- Uracil + H+ + O2 + NADH => Ureidoacrylate peracid + NAD+ in the cytosol. Pyrimidine oxygenase, encoded by SFV_1024 and SFV_1019.
- Ureidoacrylate peracid + H2O => Carbamate + H+ + Peroxyaminoacrylate in the cytosol. Peroxyureidoacrylate hydrolase (EC 3.5.1.110), encoded by SFV_1023.
- 2 H+ + Carbamate => CO2 + Ammonium in the cytosol. Carbamate deaminase (EC 3.5.1.110, 4.2.1.104), spontaneous (no gene).
- Peroxyaminoacrylate + NADH => H2O + NAD+ + 3-Aminoacrylate in the cytosol. Peroxyaminoacrylate reductase, encoded by SFV_1022.
- H2O + 3-Aminoacrylate + H+ => Ammonium + Malonate semialdehyde in the cytosol. 3-aminoacrylate hydrolase (EC 3.5.1.-), encoded by SFV_1021.
- H+ + NADPH + Malonate semialdehyde => NADP+ + 3-Hydroxypropanoate in the cytosol. Malonic semialdehyde reductase (EC 1.1.1.-, 1.1.1.298), encoded by SFV_1020 or SFV_1551.
- 5-Phospho-alpha-D-ribose 1-diphosphate + Uracil => UMP + Diphosphate in the cytosol. Uracil phosphoribosyltransferase (EC 2.4.2.9), encoded by SFV_2543.
- UMP + H2O => Phosphate + Uridine in the cytosol. 5'-nucleotidase (UMP) (EC 3.1.3.5), encoded by SFV_2754 or SFV_4408.
- Uridine + GTP => UMP + GDP + H+ in the cytosol. Uridine kinase (GTP:Uridine) (EC 2.7.1.48), encoded by SFV_2125.
- UMP + ATP <=> ADP + UDP in the cytosol. UMP kinase (EC 2.7.4.14, 2.7.4.22, 2.7.4.4), encoded by SFV_0911 or SFV_0154.
- Inosine + ATP => IMP + ADP + H+ in the cytosol. Insosine kinase (EC 2.7.1.73), encoded by SFV_0450.
- H+ + 2 ATP => P1,P4-Bis(5'-adenosyl) tetraphosphate + Diphosphate in the cytosol. Ap4A synthetase (EC 2.7.7), encoded by SFV_2938.
- H2O + P1,P4-Bis(5'-adenosyl) tetraphosphate => 2 H+ + 2 ADP in the cytosol. Ap4A hydrolase (EC 3.6.1.41), encoded by SFV_0043.
- H2O + P1,P5-Bis(5'-adenosyl) pentaphosphate => ADP + ATP + 2 H+ in the cytosol. Ap5A hydrolase (EC 3.6.1.61), encoded by SFV_0043.
- H2O + ATP + H+ => Ammonium + ITP in the cytosol. ATP amine hydrolysis (spontaneous) (EC 3.5.4.17, 3.5.4.18), spontaneous (no gene).
- AMP + ITP <=> ADP + IDP in the cytosol. Adentylate kinase (ITP), encoded by SFV_0447.
- H2O + ITP => H+ + IDP + Phosphate in the cytosol. Nucleoside-triphosphatase (ITP) (EC 3.6.1, 3.6.1.5), encoded by SFV_4318 or SFV_4428.
- H2O + ITP => Diphosphate + H+ + IMP in the cytosol. Nucleoside triphosphate pyrophosphorylase (itp) (EC 3.6.1.-, 3.6.1.8, 3.6.1.9), encoded by SFV_3008.
- CMP + H2O => Cytosine + alpha-D-Ribose 5-phosphate in the cytosol. CMP nucleosidase (EC 3.2.2.10), no gene assigned.
- CMP + ATP <=> CDP + ADP in the cytosol. Cytidylate kinase (CMP) (EC 2.7.4.14, 2.7.4.25), encoded by SFV_0911.
- CDP + ATP <=> ADP + CTP in the cytosol. Nucleoside-diphosphate kinase (ATP:CDP) (EC 2.7.4.6), encoded by SFV_2565 or SFV_0447.
- CTP + H2O => Phosphate + CDP + H+ in the cytosol. Nucleoside-triphosphatase (CTP) (EC 3.6.1.15, 3.6.1.5), encoded by SFV_4318.
- Reduced thioredoxin + CDP => dCDP + H2O + Oxidized thioredoxin in the cytosol. Ribonucleoside-diphosphate reductase (CDP) (EC 1.17.4.1), encoded by ((SFV_2307 and SFV_2308) and SFV_3723) or ((SFV_2307 and SFV_2308) and SFV_2645).
- dCMP + ATP <=> ADP + dCDP in the cytosol. Cytidylate kinase (dCMP) (EC 2.7.4.13, 2.7.4.14, 2.7.4.25), encoded by SFV_0911.
- dCDP + ATP <=> ADP + dCTP in the cytosol. Nucleoside-diphosphate kinase (ATP:dCDP) (EC 2.7.4.6), encoded by SFV_0447 or SFV_2565.
- H+ + H2O + dCTP => dUTP + Ammonium in the cytosol. DCTP deaminase (EC 3.5.4.13), encoded by SFV_2124.
- H2O + dUTP => Diphosphate + H+ + dUMP in the cytosol. DUTP diphosphatase (EC 3.6.1.-, 3.6.1.23, 3.6.1.9), encoded by SFV_3890 or SFV_2321.
- H2O + dUMP => Phosphate + Deoxyuridine in the cytosol. 5'-nucleotidase (dUMP) (EC 3.1.3.5, 3.1.3.89), encoded by SFV_2358 or SFV_2754 or SFV_4408.
- Deoxyuridine + ATP => dUMP + H+ + ADP in the cytosol. Deoxyuridine kinase (ATP:Deoxyuridine) (EC 2.7.1.145, 2.7.1.21), encoded by SFV_1251.
- dUMP + 5,10-Methylenetetrahydrofolate => 7,8-Dihydrofolate + dTMP in the cytosol. Thymidylate synthase (EC 2.1.1.45), encoded by SFV_2905.
- ATP + dTMP <=> dTDP + ADP in the cytosol. DTMP kinase (EC 2.7.4.12, 2.7.4.13, 2.7.4.9), encoded by SFV_1118.
- ATP + dTDP <=> dTTP + ADP in the cytosol. Nucleoside-diphosphate kinase (ATP:dTDP) (EC 2.7.4.6), encoded by SFV_0447 or SFV_2565.
- dTTP + H2O => Diphosphate + H+ + dTMP in the cytosol. Nucleoside triphosphate pyrophosphorylase (dttp) (EC 3.6.1.19, 3.6.1.9), encoded by SFV_2674 or SFV_2321.
- H2O + dTMP => Phosphate + Thymidine in the cytosol. 5'-nucleotidase (dTMP) (EC 3.1.3.35, 3.1.3.5, 3.1.3.89), encoded by SFV_2358 or SFV_2754 or SFV_4408.
- Thymidine + ATP => dTMP + H+ + ADP in the cytosol. Thymidine kinase (ATP:thymidine) (EC 2.7.1.145, 2.7.1.21), encoded by SFV_1251.
- dUMP + ATP <=> dUDP + ADP in the cytosol. Uridylate kinase (dUMP) (EC 2.7.4.13, 2.7.4.4, 2.7.4.9), encoded by SFV_0154.
- ATP + dUDP <=> dUTP + ADP in the cytosol. Nucleoside-diphosphate kinase (ATP:dUDP) (EC 2.7.4.6), encoded by SFV_2565 or SFV_0447.
- H2O + dCTP => Diphosphate + H+ + dCMP in the cytosol. Nucleoside triphosphate pyrophosphorylase (dctp) (EC 3.6.1.12, 3.6.1.65, 3.6.1.9), encoded by SFV_2674 or SFV_2321 or SFV_1459.
- H2O + dCMP => Deoxycytidine + Phosphate in the cytosol. 5'-nucleotidase (dCMP) (EC 3.1.3.5, 3.1.3.89), encoded by SFV_2754 or SFV_2358.
- H2O + H+ + Deoxycytidine => Deoxyuridine + Ammonium in the cytosol. Deoxycytidine deaminase (EC 3.5.4.5), encoded by SFV_2218.
- CDP + glutaredoxin (reduced) => dCDP + H2O + glutaredoxin (oxidized) in the cytosol. Ribonucleoside-diphosphate reductase (CDP) (glutaredoxin), encoded by (SFV_0834 and (SFV_2828 and SFV_2827)) or (SFV_3921 and (SFV_2828 and SFV_2827)) or (SFV_1676 and (SFV_2828 and SFV_2827)) or (SFV_1086 and (SFV_2828 and SFV_2827)).
- H2O + CTP => Diphosphate + CMP + H+ in the cytosol. Nucleoside triphosphate pyrophosphorylase (ctp) (EC 3.6.1.65, 3.6.1.8, 3.6.1.9), encoded by SFV_1459 or SFV_2674.
- 2 Flavodoxin reduced + CTP + 2 H+ => H2O + 2 flavodoxin semi oxidized + dCTP in the cytosol. Ribonucleoside-triphosphate reductase (CTP) (flavodoxin), encoded by (SFV_0647 and SFV_3995 and SFV_4253 and SFV_4254) or (SFV_2943 and SFV_3995 and SFV_4253 and SFV_4254) or (SFV_0647 and SFV_4253) or (SFV_2943 and SFV_4253).
- H2O + P1,P4-Bis(5'-guanosyl) tetraphosphate => 2 GDP + 2 H+ in the cytosol. Gp4G hydrolase, encoded by SFV_0043.
- H+ + H2O + GTP => Ammonium + XTP in the cytosol. GTP amine hydrolysis (spontaneous), spontaneous (no gene).
- XTP + H2O => XDP + H+ + Phosphate in the cytosol. Nucleoside-triphosphatase (XTP) (EC 3.6.1), encoded by SFV_4428.
- H2O + XTP => Xanthosine 5'-phosphate + Diphosphate + H+ in the cytosol. Nucleoside triphosphate pyrophosphorylase (xtp) (EC 3.6.1.-, 3.6.1.66), encoded by SFV_3008.
- GTP => 3',5'-Cyclic GMP + Diphosphate in the cytosol. Guanylate cyclase (EC 4.6.1.1, 4.6.1.2), no gene assigned.
- H2O + 3',5'-Cyclic GMP => H+ + GMP in the cytosol. 3',5'-cyclic-nucleotide phosphodiesterase (EC 3.1.4.17, 3.1.4.35), encoded by SFV_1734.
- AMP + H2O => Phosphate + Adenosine in the periplasm. 5'-nucleotidase (AMP) (EC 3.1.3.5), encoded by SFV_4158.
- ATP + GDP <=> GTP + ADP in the cytosol. Nucleoside-diphosphate kinase (ATP:GDP) (EC 2.7.4.6), encoded by SFV_0447 or SFV_2565.
- ATP + UDP <=> UTP + ADP in the cytosol. Nucleoside-diphosphate kinase (ATP:UDP) (EC 2.7.4.6), encoded by SFV_0447 or SFV_2565.
- UTP + H2O => Diphosphate + UMP + H+ in the cytosol. Nucleoside triphosphate pyrophosphorylase (utp) (EC 3.6.1.8, 3.6.1.9), encoded by SFV_2674.
- UTP + 2 Flavodoxin reduced + 2 H+ => H2O + 2 flavodoxin semi oxidized + dUTP in the cytosol. Ribonucleoside-triphosphate reductase (UTP) (flavodoxin), encoded by (SFV_0647 and SFV_3995 and SFV_4253 and SFV_4254) or (SFV_2943 and SFV_3995 and SFV_4253 and SFV_4254) or (SFV_0647 and SFV_4253) or (SFV_2943 and SFV_4253).
- H+ + Nicotinate D-ribonucleotide + ATP <=> Diphosphate + Deamino-NAD+ in the cytosol. Nicotinate-nucleotide adenylyltransferase (EC 2.7.7.1, 2.7.7.18), encoded by SFV_0687.
- H2O + Xanthosine 5'-phosphate => Phosphate + Xanthosine in the periplasm. 5'-nucleotidase (XMP) (EC 3.1.3.5), encoded by SFV_4158.
- H2O + IMP => Inosine + Phosphate in the periplasm. 5'-nucleotidase (IMP) (EC 3.1.3.5, 3.1.3.99), encoded by SFV_4158.
- dIMP + H2O => Deoxyinosine + Phosphate in the periplasm. 5'-nucleotidase (dIMP) (periplasm), encoded by SFV_4158.
- H2O + dUMP => Phosphate + Deoxyuridine in the periplasm. 5'-nucleotidase (dUMP) (EC 3.1.3.5, 3.1.3.89), encoded by SFV_4158.
- H2O + UMP => Uridine + Phosphate in the periplasm. 5'-nucleotidase (UMP) (EC 3.1.3.5), encoded by SFV_4158.
- H2O + dCMP => Phosphate + Deoxycytidine in the periplasm. 5'-nucleotidase (dCMP) (EC 3.1.3.5, 3.1.3.89), encoded by SFV_4158.
- CMP + H2O => Cytidine + Phosphate in the cytosol. 5'-nucleotidase (CMP) (EC 3.1.3.5, 3.1.3.91), encoded by SFV_2754.
- H2O + Cytidine + H+ => Uridine + Ammonium in the cytosol. Cytidine deaminase (EC 3.5.4.5), encoded by SFV_2218.
- Cytidine + GTP => GDP + H+ + CMP in the cytosol. Cytidine kinase (GTP) (EC 2.7.1.213, 2.7.1.48), encoded by SFV_2125.
- H2O + CMP => Cytidine + Phosphate in the periplasm. 5'-nucleotidase (CMP) (EC 3.1.3.5, 3.1.3.91), encoded by SFV_4158.
- dTMP + H2O => Thymidine + Phosphate in the periplasm. 5'-nucleotidase (dTMP) (EC 3.1.3.35, 3.1.3.5, 3.1.3.89), encoded by SFV_4158.
- dAMP + H2O => Deoxyadenosine + Phosphate in the periplasm. 5'-nucleotidase (dAMP) (EC 3.1.3.5, 3.1.3.89), encoded by SFV_4158.
- H2O + AMP => Phosphate + Adenosine in the cytosol. 5'-nucleotidase (AMP) (EC 3.1.3.5), encoded by SFV_2754.
- H2O + Adenosine + H+ => Ammonium + Inosine in the cytosol. Adenosine deaminase (EC 3.5.4.4), encoded by SFV_1640.
- Adenosine + ATP => AMP + H+ + ADP in the cytosol. Adenosine kinase (EC 2.7.1.20, 2.7.1.74), encoded by SFV_0447.
- H2O + dGMP => Deoxyguanosine + Phosphate in the periplasm. 5'-nucleotidase (dGMP) (EC 3.1.3.5, 3.1.3.89), encoded by SFV_4158.
- H2O + GMP => Guanosine + Phosphate in the periplasm. 5'-nucleotidase (GMP) (EC 3.1.3.5), encoded by SFV_4158.
- ATP + H2O => Phosphate + ADP + H+ in the cytosol. Nucleoside-triphosphatase (ATP) (EC 3.6.1.15, 3.6.1.3, 3.6.1.5), encoded by SFV_0676 or SFV_4318.
- H2O + GTP => GDP + Phosphate + H+ in the cytosol. Nucleoside-triphosphatase (GTP) (EC 3.6.1.15, 3.6.1.5, 3.6.5.1), encoded by SFV_4318.
- H2O + GTP => Phosphate + H+ + GDP in the periplasm. Nucleoside-triphosphatase (GTP) (periplasm) (EC 3.6.1.15, 3.6.1.5, 3.6.5.1), encoded by SFV_0989.
- H2O + GTP => GMP + Diphosphate + H+ in the cytosol. Nucleoside triphosphate pyrophosphorylase (gtp) (EC 3.6.1.-, 3.6.1.8, 3.6.1.9), encoded by SFV_0092 or SFV_2674.
- H2O + ATP => Diphosphate + AMP + H+ in the cytosol. Nucleoside triphosphate pyrophosphorylase (atp) (EC 3.6.1.8, 3.6.1.9), encoded by SFV_2674.
- GTP + H2O => Guanosine + Inorganic triphosphate in the cytosol. Nucleoside triphosphate tripolyhydrolase, encoded by SFV_0145.
- ADP + Reduced thioredoxin => H2O + Oxidized thioredoxin + dADP in the cytosol. Ribonucleoside-diphosphate reductase (ADP) (EC 1.17.4.1), encoded by ((SFV_2307 and SFV_2308) and SFV_2645) or ((SFV_2307 and SFV_2308) and SFV_3723).
- dAMP + ATP <=> dADP + ADP in the cytosol. Deoxyadenylate kinase (EC 2.7.4.11, 2.7.4.13, 2.7.4.3), encoded by SFV_0447.
- ATP + dADP <=> dATP + ADP in the cytosol. Nucleoside-diphosphate kinase (ATP:dADP) (EC 2.7.4.6), encoded by SFV_0447 or SFV_2565.
- dATP + H2O + H+ => Ammonium + dITP in the cytosol. DATP amine hydrolysis (spontaneous), spontaneous (no gene).
- H2O + dITP => Phosphate + dIDP + H+ in the cytosol. Nucleoside-triphosphatase (dITP), encoded by SFV_4428.
- H2O + dITP => Diphosphate + dIMP + H+ in the cytosol. Nucleoside triphosphate pyrophosphorylase (ditp) (EC 3.6.1.-, 3.6.1.66), encoded by SFV_3008.
- H2O + dIMP => Deoxyinosine + Phosphate in the cytosol. 5'-nucleotidase (dIMP), encoded by SFV_2358 or SFV_2754.
- dATP + H2O => Diphosphate + dAMP + H+ in the cytosol. Nucleoside triphosphate pyrophosphorylase (datp) (EC 3.6.1.19, 3.6.1.9), encoded by SFV_2674 or SFV_1867.
- H2O + dAMP => Deoxyadenosine + Phosphate in the cytosol. 5'-nucleotidase (dAMP) (EC 3.1.3.5, 3.1.3.89), encoded by SFV_2358 or SFV_2754.
- H2O + H+ + Deoxyadenosine => Ammonium + Deoxyinosine in the cytosol. Deoxyadenosine deaminase (EC 3.5.4.4), encoded by SFV_1640.
- glutaredoxin (reduced) + ADP => dADP + H2O + glutaredoxin (oxidized) in the cytosol. Ribonucleoside-diphosphate reductase (ADP) (glutaredoxin), encoded by (SFV_1086 and (SFV_2828 and SFV_2827)) or (SFV_3921 and (SFV_2828 and SFV_2827)) or (SFV_1676 and (SFV_2828 and SFV_2827)) or (SFV_0834 and (SFV_2828 and SFV_2827)).
- GDP + Reduced thioredoxin => H2O + Oxidized thioredoxin + dGDP in the cytosol. Ribonucleoside-diphosphate reductase (GDP) (EC 1.17.4.1), encoded by ((SFV_2307 and SFV_2308) and SFV_3723) or ((SFV_2307 and SFV_2308) and SFV_2645).
- dGMP + ATP <=> dGDP + ADP in the cytosol. Deoxyguanylate kinase (dGMP:ATP) (EC 2.7.4.12, 2.7.4.13, 2.7.4.8), encoded by SFV_3881.
- dGDP + ATP <=> ADP + dGTP in the cytosol. Nucleoside-diphosphate kinase (ATP:dGDP) (EC 2.7.4.6), encoded by SFV_0447 or SFV_2565.
- H2O + dGTP => H+ + Diphosphate + dGMP in the cytosol. Nucleoside triphosphate pyrophosphorylase (dgtp) (EC 3.6.1.-, 3.6.1.19, 3.6.1.9), encoded by SFV_0092 or SFV_2674.
- dGMP + H2O => Phosphate + Deoxyguanosine in the cytosol. 5'-nucleotidase (dGMP) (EC 3.1.3.5, 3.1.3.89), encoded by SFV_2358 or SFV_2754.
- H2O + dGTP => Inorganic triphosphate + Deoxyguanosine in the cytosol. Nucleoside triphosphate tripolyhydrolase (EC 3.1.5.1), encoded by SFV_0145.
- GDP + glutaredoxin (reduced) => H2O + dGDP + glutaredoxin (oxidized) in the cytosol. Ribonucleoside-diphosphate reductase (GDP) (glutaredoxin), encoded by (SFV_0834 and (SFV_2828 and SFV_2827)) or (SFV_3921 and (SFV_2828 and SFV_2827)) or (SFV_1086 and (SFV_2828 and SFV_2827)) or (SFV_1676 and (SFV_2828 and SFV_2827)).
- UDP + Reduced thioredoxin => H2O + dUDP + Oxidized thioredoxin in the cytosol. Ribonucleoside-diphosphate reductase (UDP) (EC 1.17.4.1), encoded by ((SFV_2307 and SFV_2308) and SFV_3723) or ((SFV_2307 and SFV_2308) and SFV_2645).
- UDP + glutaredoxin (reduced) => H2O + dUDP + glutaredoxin (oxidized) in the cytosol. Ribonucleoside-diphosphate reductase (UDP) (glutaredoxin), encoded by (SFV_0834 and (SFV_2828 and SFV_2827)) or (SFV_1086 and (SFV_2828 and SFV_2827)) or (SFV_3921 and (SFV_2828 and SFV_2827)) or (SFV_1676 and (SFV_2828 and SFV_2827)).
- ATP + 2 Flavodoxin reduced + 2 H+ => dATP + H2O + 2 flavodoxin semi oxidized in the cytosol. Ribonucleoside-triphosphate reductase (ATP) (flavodoxin), encoded by (SFV_0647 and SFV_3995 and SFV_4253 and SFV_4254) or (SFV_2943 and SFV_3995 and SFV_4253 and SFV_4254) or (SFV_0647 and SFV_4253) or (SFV_2943 and SFV_4253).
- 2 Flavodoxin reduced + GTP + 2 H+ => H2O + 2 flavodoxin semi oxidized + dGTP in the cytosol. Ribonucleoside-triphosphate reductase (GTP) (flavodoxin), encoded by (SFV_0647 and SFV_3995 and SFV_4253 and SFV_4254) or (SFV_2943 and SFV_3995 and SFV_4253 and SFV_4254) or (SFV_0647 and SFV_4253) or (SFV_2943 and SFV_4253).

Genes: SFV_4274, SFV_1021, SFV_1640, SFV_3844, SFV_0447, SFV_3696, SFV_3402, SFV_3079, SFV_0442, SFV_2053, SFV_0043, SFV_2938, SFV_2218, SFV_2125, SFV_0911, SFV_2124, SFV_3881, SFV_1118, preA, SFV_2221, SFV_1251, SFV_4416, SFV_4418, SFV_3890, SFV_2321, SFV_0450, SFV_0292, SFV_0116, SFV_2931, SFV_2932, SFV_2933, SFV_0024, SFV_4158, SFV_1020, SFV_1551, SFV_2565, SFV_0687, SFV_2358, SFV_2754, SFV_4408, SFV_0676, SFV_4318, SFV_4428, SFV_0989, SFV_0092, SFV_2674, SFV_3008, SFV_1459, SFV_1867, SFV_0145, SFV_1734, SFV_1022, SFV_3667, SFV_1024, SFV_1019, SFV_2307, SFV_2308, SFV_2645, SFV_3723, SFV_1086, SFV_2828, SFV_2827, SFV_3921, SFV_1676, SFV_0834, SFV_0647, SFV_3995, SFV_4253, SFV_4254, SFV_2943, SFV_2905, SFV_0154, SFV_2543, SFV_1023, xapA